A KEGG organism pathway
Organism: Nocardioides sp. LMS-CY (Prokaryotes > Bacteria > Actinomycetota > Nocardioides)
Derived from the reference map by orthology, which does not show that the pathway is active here.
Only part of this genome's gene assignments is listed here.

## Reactions
  3-Hydroxy-3-(4-methylpent-3-en-1-yl)glutaryl-CoA => 7-Methyl-3-oxo-6-octenoyl-CoA. 3-Hydroxy-3-(4-methylpent-3-en-1-yl)glutaryl-CoA <=> 7-Methyl-3-oxo-6-octenoyl-CoA + Acetate (R08090, EC 4.1.3.4). Catalysed by hydroxymethylglutaryl-CoA lyase: KM427_01665, KM427_18240.
  (2E)-5-Methylhexa-2,4-dienoyl-CoA => 3-Hydroxy-5-methylhex-4-enoyl-CoA. (2E)-5-Methylhexa-2,4-dienoyl-CoA + H2O <=> 3-Hydroxy-5-methylhex-4-enoyl-CoA (R08093, EC 4.2.1.17). Catalysed by enoyl-CoA hydratase: KM427_17860, KM427_19025, KM427_20975; 3-hydroxyacyl-CoA dehydrogenase / enoyl-CoA hydratase / 3-hydroxybutyryl-CoA epimerase: KM427_24580.
  3-Hydroxy-5-methylhex-4-enoyl-CoA => 5-Methyl-3-oxo-4-hexenoyl-CoA. 3-Hydroxy-5-methylhex-4-enoyl-CoA + NAD+ <=> 5-Methyl-3-oxo-4-hexenoyl-CoA + NADH + H+ (R08094, EC 1.1.1.35). Catalysed by 3-hydroxyacyl-CoA dehydrogenase / enoyl-CoA hydratase / 3-hydroxybutyryl-CoA epimerase: KM427_24580.
  cis-2-Methyl-5-isopropylhexa-2,5-dienoyl-CoA => 3-Hydroxy-2,6-dimethyl-5-methylene-heptanoyl-CoA. cis-2-Methyl-5-isopropylhexa-2,5-dienoyl-CoA + H2O <=> 3-Hydroxy-2,6-dimethyl-5-methylene-heptanoyl-CoA (R06411, EC 4.2.1.17). Catalysed by enoyl-CoA hydratase: KM427_17860, KM427_19025, KM427_20975; 3-hydroxyacyl-CoA dehydrogenase / enoyl-CoA hydratase / 3-hydroxybutyryl-CoA epimerase: KM427_24580.
  trans-2-Methyl-5-isopropylhexa-2,5-dienoyl-CoA => 3-Hydroxy-2,6-dimethyl-5-methylene-heptanoyl-CoA. trans-2-Methyl-5-isopropylhexa-2,5-dienoyl-CoA + H2O <=> 3-Hydroxy-2,6-dimethyl-5-methylene-heptanoyl-CoA (R06412, EC 4.2.1.17). Catalysed by enoyl-CoA hydratase: KM427_17860, KM427_19025, KM427_20975; 3-hydroxyacyl-CoA dehydrogenase / enoyl-CoA hydratase / 3-hydroxybutyryl-CoA epimerase: KM427_24580.

This pathway is Pinene, camphor and geraniol degradation - Nocardioides sp. LMS-CY.
KEGG pathway nocl00907
Class: Metabolism > Metabolism of terpenoids and polyketides
